One subsystem of CL_bin_12_pep (JianfengLiu1/Biohydrogen_GEMs_iMeta), a genome-scale metabolic model of an organism or community that the file does not name: 3 reactions.
The model file names no subsystems; reactions are grouped by the subsystem or pathway that their identifiers have in BiGG, VMH, KEGG or MetaCyc, so a group may be only a fragment of its pathway.

1. Release of biotin across the basolatral membrane
   Biotin [cytosol] <-> Biotin [extracellular space]
   Rhea 28458, 28459; MetaNetX MNXR96333

2. Succinate transport via diffusion
   Succinate [extracellular space] <-> Succinate [cytosol]
   MetaNetX MNXR104619

3. Thiamine transprot (passive - red blood cell)
   Thiamin [extracellular space] <-> Thiamin [cytosol]
   MetaNetX MNXR131128

Subsystem: Transport of unknown mechanism